Pyruvate metabolism in Caldicellulosiruptor bescii DSM 6725
Subsystem of KBase model GCF_000022325.1, a genome-scale metabolic model of Caldicellulosiruptor bescii DSM 6725. It holds 5 reactions and 5 genes.
The model file names no subsystems; reactions are grouped by the subsystem or pathway that their identifiers have in BiGG, VMH, KEGG or MetaCyc, so a group may be only a fragment of its pathway.

- Oxaloacetate + H+ ⇌ CO2 + Pyruvate in the cytosol. oxaloacetate carboxy-lyase (pyruvate-forming) (EC 1.1.1.38, 1.1.1.40, 4.1.1.112), encoded by ATHE_RS06590.
- 2 Cytochrome c3+ + L-Lactate ⇌ Pyruvate + 2 H+ + 2 Cytochrome c2+ in the cytosol. (S)-Lactate:ferricytochrome-c 2-oxidoreductase (EC 1.1.2.3), encoded by ATHE_RS09620.
- ATP + Phosphate + Pyruvate ⇌ PPi + AMP + Phosphoenolpyruvate + 2 H+ in the cytosol. ATP:pyruvate,phosphate phosphotransferase (EC 2.7.9.1), encoded by ppdK [ATHE_RS07025].
- H2O + NAD + L-Lactaldehyde ⇌ NADH + 2 H+ + L-Lactate in the cytosol. (S)-lactaldehyde:NAD+ oxidoreductase (EC 1.2.1.-, 1.2.1.21, 1.2.1.22), encoded by ATHE_RS03465.
- NADP + L-Malate → NADPH + CO2 + Pyruvate in the cytosol. (S)-Malate:NADP+ oxidoreductase(oxaloacetate-decarboxylating) (EC 1.1.1.40), encoded by ATHE_RS05315.

Genes: ATHE_RS06590, ATHE_RS09620, ATHE_RS03465, ppdK, ATHE_RS05315